# Teichoic acid biosynthesis - Haemophilus influenzae 86-028NP (nontypeable)
KEGG pathway hit00552
Organism: Haemophilus influenzae 86-028NP (nontypeable) (Prokaryotes > Bacteria > other Gammaproteobacteria > Haemophilus)
The steps and any description are KEGG's general ones. This genome's genes are matched to them by orthology.
Class: Metabolism > Glycan biosynthesis and metabolism

Reactions
- CDP-choline + (FucNAc4N)1 (GalNAc)2 (Glc)1 (Rib-ol)1 (P)1 (PP-Und)1 => (Cho)1 (FucNAc4N)1 (GalNAc)2 (Glc)1 (Rib-ol)1 (P)2 (PP-Und)1. CDP-choline + G13199 <=> CMP + G13200 (R12821, EC 2.7.8.-). Catalysed by lipopolysaccharide cholinephosphotransferase: licD (NTHI1594).
- UDP-N-acetyl-D-glucosamine + di-trans,poly-cis-Undecaprenyl phosphate => N-Acetyl-alpha-D-glucosaminyl-diphospho-ditrans,octacis-undecaprenol. UDP-N-acetyl-D-glucosamine + di-trans,poly-cis-Undecaprenyl phosphate <=> N-Acetyl-alpha-D-glucosaminyl-diphospho-ditrans,octacis-undecaprenol + UMP (R12859, EC 2.7.8.33). Catalysed by UDP-GlcNAc:undecaprenyl-phosphate/decaprenyl-phosphate GlcNAc-1-phosphate transferase: wecA (NTHI2025).
